# 2-Oxocarboxylic acid metabolism - Aedoeadaptatus ivorii
KEGG pathway piv01210
Organism: Aedoeadaptatus ivorii (Prokaryotes > Bacteria > other Bacillota > Aedoeadaptatus)
Derived from the reference map by orthology, which does not show that the pathway is active here.
Class: Pathway map

2-Oxocarboxylic acids, also called 2-oxo acids and alpha-keto acids, are the most elementary set of metabolites that includes pyruvate (2-oxopropanoate), 2-oxobutanoate, oxaloacetate (2-oxosuccinate) and 2-oxoglutarate. This diagram illustrates the architecture of chain extension and modification reaction modules for 2-oxocarboxylic acids. The chain extension module RM001 is a tricarboxylic pathway where acetyl-CoA derived carbon is used to extend the chain length by one. The chain modification modules RM002 (including RM032) and RM033, together with a reductive amination step (RC00006 or RC00036), generate basic and branched-chain amino acids, respectively. The modification module RM030 is used in the biosynthesis of glucosinolates, a class of plant secondary metabolites, for conversion to oxime followed by addition of thio-glucose moiety. Furthermore, the chain extension from 2-oxoadipate to 2-oxosuberate is followed by coenzyme B biosynthesis in methonogenic archaea.

## Citrate cycle, first carbon oxidation, oxaloacetate => 2-oxoglutarate (module M00010, complete in this genome)
Step 1: Oxaloacetate + Acetyl-CoA => Citrate. Citrate + CoA <=> Acetyl-CoA + H2O + Oxaloacetate (R00351, EC 2.3.3.1, 2.3.3.5). Catalysed by citrate synthase: gltA (NCTC13079_01417).
Step 2: Citrate => Isocitrate. Citrate <=> cis-Aconitate + H2O (R01325, EC 4.2.1.3). Catalysed by aconitate hydratase: dmdA (NCTC13079_01415). Then: Isocitrate <=> cis-Aconitate + H2O (R01900, EC 4.2.1.3). Catalysed by aconitate hydratase: dmdA. Alternatively: Citrate <=> Isocitrate (R01324, EC 4.2.1.3). Catalysed by aconitate hydratase: dmdA.
Step 3: Isocitrate => 2-Oxoglutarate. Isocitrate + NAD+ <=> 2-Oxoglutarate + CO2 + NADH + H+ (R00709, EC 1.1.1.41). Catalysed by isocitrate dehydrogenase (NAD+): icd (NCTC13079_01416).

## Further reactions
  L-Aspartate => 4-Phospho-L-aspartate. ATP + L-Aspartate <=> ADP + 4-Phospho-L-aspartate (R00480, EC 2.7.2.4). Catalysed by aspartate kinase: thrA (NCTC13079_00608).
  4-Phospho-L-aspartate => L-Aspartate 4-semialdehyde. L-Aspartate 4-semialdehyde + Orthophosphate + NADP+ <=> 4-Phospho-L-aspartate + NADPH + H+ (R02291, EC 1.2.1.11). Catalysed by aspartate-semialdehyde dehydrogenase: asd (NCTC13079_00088).
  Links 2-Oxoglutarate + L-Phenylalanine and L-Glutamate + Phenylpyruvate. L-Phenylalanine + 2-Oxoglutarate <=> Phenylpyruvate + L-Glutamate (R00694, EC 2.6.1.1). Catalysed by aspartate aminotransferase: NCTC13079_00115; aspartate aminotransferase: aspC_1 (NCTC13079_00080).
  Links 2-Oxoglutarate + L-Tyrosine and L-Glutamate + 3-(4-Hydroxyphenyl)pyruvate. L-Tyrosine + 2-Oxoglutarate <=> 3-(4-Hydroxyphenyl)pyruvate + L-Glutamate (R00734, EC 2.6.1.1). Catalysed by aspartate aminotransferase: NCTC13079_00115; aspartate aminotransferase: aspC_1.
  2-Oxoglutarate => Succinyl-CoA. 2 Reduced ferredoxin + Succinyl-CoA + CO2 + 2 H+ <=> 2 Oxidized ferredoxin + 2-Oxoglutarate + CoA (R01197, EC 1.2.7.11, 1.2.7.3). Catalysed by 2-oxoglutarate/2-oxoacid ferredoxin oxidoreductase subunit alpha: porA_1 (NCTC13079_00397); 2-oxoglutarate/2-oxoacid ferredoxin oxidoreductase subunit beta: NCTC13079_00396; 2-oxoglutarate ferredoxin oxidoreductase subunit delta: NCTC13079_00398; 2-oxoglutarate ferredoxin oxidoreductase subunit gamma: porC (NCTC13079_00395).
  2-Oxoadipate <=> L-2-Aminoadipate. L-2-Aminoadipate + 2-Oxoglutarate <=> 2-Oxoadipate + L-Glutamate (R01939, EC 2.6.1.39). Catalysed by 2-aminoadipate transaminase: lysN (NCTC13079_00084).
  Pyruvate => Acetyl-CoA. 2 Reduced ferredoxin + Acetyl-CoA + CO2 + 2 H+ <=> 2 Oxidized ferredoxin + Pyruvate + CoA (R01196, EC 1.2.7.1, 1.2.7.11). Catalysed by 2-oxoglutarate/2-oxoacid ferredoxin oxidoreductase subunit alpha: porA_1; 2-oxoglutarate/2-oxoacid ferredoxin oxidoreductase subunit beta: NCTC13079_00396; pyruvate-ferredoxin/flavodoxin oxidoreductase: porA_2 (NCTC13079_00669), porA_3 (NCTC13079_01106).
  Pyruvate => Acetyl-CoA. Pyruvate + CoA + Oxidized flavodoxin <=> Acetyl-CoA + CO2 + Reduced flavodoxin (R10866, EC 1.2.8.1). Catalysed by pyruvate-ferredoxin/flavodoxin oxidoreductase: porA_2, porA_3.
  Oxaloacetate <=> L-Aspartate. L-Aspartate + 2-Oxoglutarate <=> Oxaloacetate + L-Glutamate (R00355, EC 2.6.1.1). Catalysed by aspartate aminotransferase: NCTC13079_00115; aspartate aminotransferase: aspC_1.
  L-Alanine <=> Pyruvate. L-Alanine + Glyoxylate <=> Pyruvate + Glycine (R00369, EC 2.6.1.-). Catalysed by 2-aminoadipate transaminase: lysN.

## Modules complete in this genome
  Citrate cycle, first carbon oxidation, oxaloacetate => 2-oxoglutarate (M00010)
  Pyruvate oxidation, pyruvate => acetyl-CoA (M00307)
